KBase model GCF_000471025.2: Nicotinate and nicotinamide metabolism
Organism: Chlamydia gallinacea 08-1274/3
8 reactions.
The model file names no subsystems; reactions are grouped by the subsystem or pathway that their identifiers have in BiGG, VMH, KEGG or MetaCyc, so a group may be only a fragment of its pathway.

1. NADP+ 2'-phosphohydrolase (rxn00088_c0), EC 3.1.3.-, 3.1.3.2
   NAD + Phosphate => H2O + NADP  (cytosol)
   KEGG R00118

2. Nicotinamide amidohydrolase (rxn00938_c0), EC 3.5.1.19, 3.5.1.4
   NH3 + Niacin => H2O + Nicotinamide  (cytosol)
   KEGG R01268

3. NAD+ glycohydrolase (rxn00075_c0), EC 3.2.2.5, 3.2.2.6
   H+ + Nicotinamide + ADPribose => H2O + NAD  (cytosol)
   KEGG R00102

4. L-aspartate:oxygen oxidoreductase (rxn00338_c0), EC 1.4.3.16
   O2 + L-Aspartate => H2O2 + H+ + Iminoaspartate  (cytosol)
   KEGG R00481

5. glycerone phosphate:iminosuccinate alkyltransferase (cyclizing) (rxn02988_c0), EC 2.5.1.72
   Glycerone-phosphate + Iminoaspartate => 2 H2O + Phosphate + Quinolinate  (cytosol)
   KEGG R04292

6. Nicotinate-nucleotide:pyrophosphate phosphoribosyltransferase (carboxylating) (rxn02402_c0), EC 2.4.2.19
   H+ + PRPP + Quinolinate => CO2 + PPi + Nicotinate ribonucleotide  (cytosol)
   KEGG R03348

7. Deamino-NAD+ nucleotidohydrolase (rxn02154_c0), EC 3.6.1.22, 3.6.1.9
   AMP + 2 H+ + Nicotinate ribonucleotide => H2O + Deamido-NAD  (cytosol)
   KEGG R03004

8. deamido-NAD+:ammonia ligase (AMP-forming) (rxn00138_c0), EC 6.3.1.5, 6.3.5.1
   ATP + NH3 + Deamido-NAD => NAD + PPi + AMP + 2 H+  (cytosol)
   KEGG R00189